# Sulfur cycle - Fusobacterium hwasookii
KEGG pathway fhw01320
Organism: Fusobacterium hwasookii (Prokaryotes > Bacteria > Fusobacteriota > Fusobacterium)
The steps and any description are KEGG's general ones. This genome's genes are matched to them by orthology.
Class: Pathway map

[Reactions]
- Hydrogen sulfide => L-Cysteine. O-Acetyl-L-serine + Hydrogen sulfide <=> L-Cysteine + Acetate (R00897, EC 2.5.1.47). Catalysed by cysteine synthase: RN87_04200, RN87_08290, RN87_09400.
- Links Hydrogen sulfide and Sulfur. Hydrogen sulfide + NAD+ <=> Sulfur + NADH + H+ (R10419, EC 1.8.1.18). Catalysed by CoA-dependent NAD(P)H sulfur oxidoreductase: RN87_08440.
- Links Hydrogen sulfide and Sulfur. Hydrogen sulfide + NADP+ <=> Sulfur + NADPH + H+ (R10438, EC 1.8.1.18). Catalysed by CoA-dependent NAD(P)H sulfur oxidoreductase: RN87_08440.

[Other genes on the map]
- RN87_08145: ferredoxin--nitrite reductase [K00392; EC 1.8.7.1]

[Modules complete in this genome]
- Cysteine biosynthesis, serine => cysteine (M00021)
- Sulfur reduction, sulfur => sulfide (M00986)
